One subsystem of Diaphorobacter-nitroreducens (paromita98/RECONSTRUCTION-OF-GENOME-SCALE-METABOLIC-MODEL), a genome-scale metabolic model of Diaphorobacter nitroreducens: 7 reactions.

- H2O + Retinol palmitate <-> H+ + Palmitate + Retinol in the cytosol. Retinyl-palmitate palmitohydrolase (EC 3.1.1.1), no gene assigned.
- H2O + Cocaine <-> H+ + Benzoate + Methyl ecgonine in the cytosol. cocaine benzoylhydrolase (EC 3.1.1.1), no gene assigned.
- H2O + Lidocaine <-> H+ + 2,6-DMA + N,N-Diethylglycine in the cytosol. Lidocaine amidohydrolase (EC 3.1.1.1), no gene assigned.
- H2O + Monoethylglycinexylidide <-> H+ + 2,6-DMA + N-Ethylglycine in the cytosol. Monoethylglycinexylidide amidohydrolase (EC 3.1.1.1), no gene assigned.
- H2O + Capecitabine -> CO2 + 5'-Deoxy-5-fluorocytidine + 1-Pentanol in the cytosol. capecitabine hydrolase (EC 3.1.1.1), no gene assigned.
- H2O + Irinotecan <-> H+ + SN-38 + 1,4'-Bipiperidine-1'-carboxylic acid in the cytosol. rxn12028 (EC 3.1.1.1), no gene assigned.
- H2O + NPC <-> H+ + SN-38 + 4-Amino-1-piperidinecarboxylic acid in the cytosol. rxn12030 (EC 3.1.1.1), no gene assigned.

Subsystem: methyl indole-3-acetate interconversion